Thiamine metabolism in Microlunatus phosphovorus (strain ATCC 700054 / DSM 10555 / JCM 9379 / NBRC 101784 / NCIMB 13414 / VKM Ac-1990 / NM-1)
Subsystem of Path2Models BMID000000141868, a genome-scale metabolic model of Microlunatus phosphovorus (strain ATCC 700054 / DSM 10555 / JCM 9379 / NBRC 101784 / NCIMB 13414 / VKM Ac-1990 / NM-1). It holds 11 reactions and 14 genes.
The model assigns no subsystems; reactions are grouped by the KEGG pathway of their KEGG reaction, so a group may be only a fragment of its pathway. Arrows are two-way because the pipeline did not curate directions.

reaction | equation | compartment | EC | gene rule | PMID
MNXR59331_i: Thiamin hydrolase | H2O + Thiamine ⇌ H(+) + 4-amino-5-hydroxymethyl-2-methylpyrimidine + 5-(2-hydroxyethyl)-4-methylthiazole | intracellular | 3.5.99.2 | MLP_01210 or MLP_51630 | -
MNXR2985_i: ATP:4-amino-5-hydroxymethyl-2-methylpyrimidine 5-phosphotransferase | H(+) + ADP + 4-amino-2-methyl-5-phosphonatomethylpyrimidine(2-) ⇌ ATP + 4-amino-5-hydroxymethyl-2-methylpyrimidine | intracellular | 2.7.1.49 | MLP_21050 or MetaCyc_GHBY_2123_MONOMER | -
MNXR2946_i: ATP:4-methyl-5-(2-hydroxyethyl)-thiazole 2-phosphotransferase | H(+) + ADP + 4-methyl-5-(2-phosphonatooxyethyl)thiazole(2-) ⇌ ATP + 5-(2-hydroxyethyl)-4-methylthiazole | intracellular | 2.7.1.50 | MetaCyc_GHBY_4180_MONOMER | -
MNXR17317_i: glycine oxidase | 2-iminoacetate ⇌ glycine | intracellular | 1.4.3.19 | MLP_41530 | -
MNXR48815_i: L-cysteine:[ThiI] sulfurtransferase | L-cysteine zwitterion + [Enzyme]-cysteine ⇌ L-alanine zwitterion + [Enzyme]-S-sulfanylcysteine | intracellular | 2.8.1.7 | MLP_14530 or MLP_29670 or MLP_46760 | -
MNXR55840_i: ATP:4-amino-2-methyl-5-phosphomethylpyrimidine phosphotransferase | 2-Methyl-4-amino-5-hydroxymethylpyrimidine diphosphate + ADP ⇌ ATP + 4-amino-2-methyl-5-phosphonatomethylpyrimidine(2-) | intracellular | 2.7.4.7 | MLP_21050 or MetaCyc_GHBY_2123_MONOMER | -
MNXR55960_i: 2-methyl-4-amino-5-hydroxymethylpyrimidine-diphosphate:4-methyl-5-(2-phosphoethyl)-thiazole 2-methyl-4-aminopyridine-5-methenyltransferase | H(+) + 2-Methyl-4-amino-5-hydroxymethylpyrimidine diphosphate + 4-methyl-5-(2-phosphonatooxyethyl)thiazole(2-) ⇌ diphosphate(3-) + thiamine(1+) monophosphate(2-) | intracellular | 2.5.1.3 | MLP_41520 or MetaCyc_GHBY_4180_MONOMER | -
MNXR55959_i: ATP:thiamin-phosphate phosphotransferase | ATP + thiamine(1+) monophosphate(2-) ⇌ ADP + Thiamine diphosphate | intracellular | 2.7.4.16 | MLP_21040 or MetaCyc_GHBY_2122_MONOMER | -
MNXR55934_i: Thiamin diphosphate phosphohydrolase | H2O + Thiamine diphosphate ⇌ H(+) + thiamine(1+) monophosphate(2-) + phosphate | intracellular | 3.6.1.15 | MLP_21040 | -
MNXR1819_i: 1-Deoxy-D-xylulose-5-phosphate pyruvate-lyase (carboxylating) | H(+) + pyruvate + D-glyceraldehyde 3-phosphate ⇌ CO(2) + 1-deoxy-D-xylulose 5-phosphate(2-) | intracellular | 2.2.1.7 | MLP_23030 or MetaCyc_GHBY_2321_MONOMER | -
MNXR19154_i: 2-(2-carboxy-4-methylthiazol-5-yl)ethyl phosphate isomerase | 2-(2-carboxy-4-methylthiazol-5-yl)ethyl phosphate ⇌ (R,Z)- 2-(2-carboxy-4-methylthiazol-5(2H)-ylidene)ethyl phosphate | intracellular | 5.3.99.10 | - | -

Genes: MLP_21040, MetaCyc_GHBY_2122_MONOMER, MLP_01210, MLP_51630, MLP_41530, MLP_14530, MLP_29670, MLP_46760, MLP_21050, MetaCyc_GHBY_2123_MONOMER, MLP_41520, MetaCyc_GHBY_4180_MONOMER, MLP_23030, MetaCyc_GHBY_2321_MONOMER